One subsystem of TRUNC_070 (petemeng/metagenomics-best-practices), a genome-scale metabolic model of an organism or community that the file does not name: 3 reactions and 1 gene.

- S-Adenosyl-L-methionine + Demethylphylloquinone => H+ + S-Adenosyl-homocysteine + Vitamin K1 in the cytosol. rxn04674 (EC 2.1.1.163), encoded by TRUNC_070__k141_40894_32.
- S-Adenosyl-L-methionine + 2-Demethylmenaquinol 8 => H+ + S-Adenosyl-homocysteine + Menaquinol 8 in the cytosol. S-adenosylmethione:2-demthylmenaquinole methyltransferase (menaquinone 8) (EC 2.1.1.163), encoded by TRUNC_070__k141_40894_32.
- S-Adenosyl-L-methionine + 2-[(2E,6E,10E,14E,18E)-3,7,11,15,19,23-hexamethyltetracosa-2,6,10,14,18,22-hexaen-1-yl]naphthalene-1,4-diol => H+ + S-Adenosyl-homocysteine + Menaquinol6 in the cytosol. RXN-9220 (EC 2.1.1.163), encoded by TRUNC_070__k141_40894_32.

Subsystem: menaquinol-6 biosynthesis